Nucleotide interconversion in Coprococcus nov ERR2221394
Subsystem of AGORA2 Coprococcus nov ERR2221394, a genome-scale metabolic model of Coprococcus nov ERR2221394, version 2.01. It holds 42 reactions and 28 genes.

1. Adenylate Kinase, EC 2.7.4.3
   AMP + ATP ⇌ 2 ADP  (cytosol)
   Genes: ERR2221394.contigs.RAST.CDS.177

2. adenylate kinase (Inorganic triphosphate), EC 2.7.4.3
   AMP + triphosphate(5-) ⇌ ADP + Diphosphate  (cytosol)
   Genes: ERR2221394.contigs.RAST.CDS.177

3. ADPribose Diphosphatase, EC 3.6.1.13
   ADPribose + H2O → AMP + 2 H+ + alpha-D-Ribose 5-phosphate  (cytosol)
   Genes: ERR2221394.contigs.RAST.CDS.1473

4. Adenylosuccinate Synthase, EC 6.3.4.4
   L-aspartate + GTP + IMP → N6-(1,2-Dicarboxyethyl)-AMP + GDP + 2 H+ + phosphate  (cytosol)
   Genes: ERR2221394.contigs.RAST.CDS.1560

5. 3, 5-Bisphosphate Nucleotidase, EC 3.1.3.7, 3.1.3.97
   H2O + adenosine 3,5-bismonophosphate(4-) → AMP + phosphate  (cytosol)

6. ATPcytidine 5-Phosphotransferase, EC 2.7.1.213, 2.7.1.48
   ATP + Cytidine → ADP + CMP + H+  (cytosol)
   Genes: ERR2221394.contigs.RAST.CDS.1599

7. cytidine kinase (GTP), EC 2.7.1.213, 2.7.1.48
   Cytidine + GTP → CMP + GDP + H+  (cytosol)
   Genes: ERR2221394.contigs.RAST.CDS.1599

8. ITPcytidine 5-phosphotransferase, EC 2.7.4.14
   Cytidine + ITP(3-) → CMP + H+ + IDP(3-)  (cytosol)
   Genes: ERR2221394.contigs.RAST.CDS.3407 or ERR2221394.contigs.RAST.CDS.1095 or ERR2221394.contigs.RAST.CDS.496 or ERR2221394.contigs.RAST.CDS.219

9. Cytidylate Kinase (CMP), EC 2.7.4.14, 2.7.4.25
   ATP + CMP ⇌ ADP + CDP  (cytosol)
   Genes: ERR2221394.contigs.RAST.CDS.219 or ERR2221394.contigs.RAST.CDS.3407 or ERR2221394.contigs.RAST.CDS.496 or ERR2221394.contigs.RAST.CDS.1095

10. Cytidylate Kinase (dCMP), EC 2.7.4.13, 2.7.4.14, 2.7.4.25
   ATP + dCMP ⇌ ADP + dCDP  (cytosol)
   Genes: ERR2221394.contigs.RAST.CDS.219 or ERR2221394.contigs.RAST.CDS.1095 or ERR2221394.contigs.RAST.CDS.3407 or ERR2221394.contigs.RAST.CDS.496

11. Deoxyguanylate Kinase (dGMP:ATP), EC 2.7.4.12, 2.7.4.13, 2.7.4.8
   ATP + dGMP ⇌ ADP + dGDP  (cytosol)
   Genes: ERR2221394.contigs.RAST.CDS.1539 or ERR2221394.contigs.RAST.CDS.711

12. Deoxyuridine Phosphorylase, EC 2.4.2.1, 2.4.2.2, 2.4.2.3, 2.4.2.4
   Deoxyuridine + phosphate ⇌ 2-Deoxy-D-ribose 1-phosphate + uracil  (cytosol)
   Genes: ERR2221394.contigs.RAST.CDS.3773

13. IMP Dehydrogenase, EC 1.1.1.205
   H2O + IMP + NAD+ → H+ + NADH + Xanthosine 5-phosphate  (cytosol)
   Genes: ERR2221394.contigs.RAST.CDS.3523 or ERR2221394.contigs.RAST.CDS.1651

14. GMP Synthase, EC 6.3.5.2
   ATP + L-glutamine + H2O + Xanthosine 5-phosphate → AMP + L-glutamate + GMP + 2 H+ + Diphosphate  (cytosol)
   Genes: ERR2221394.contigs.RAST.CDS.1121 or ERR2221394.contigs.RAST.CDS.3778

15. Guanylate Kinase (GMP:ATP), EC 2.7.4.8
   ATP + GMP ⇌ ADP + GDP  (cytosol)
   Genes: ERR2221394.contigs.RAST.CDS.1539 or ERR2221394.contigs.RAST.CDS.711

16. guanylate kinase (GMPdATP), EC 2.7.4.8
   dATP + GMP ⇌ dADP + GDP  (cytosol)
   Genes: ERR2221394.contigs.RAST.CDS.1539 or ERR2221394.contigs.RAST.CDS.711

17. ATP:AMP Phosphotransferase Ec:2.7.4.11
   ATP + dAMP(2-) ⇌ ADP + dADP  (cytosol)
   Genes: ERR2221394.contigs.RAST.CDS.177

18. 5-Nucleotidase (GMP), EC 3.1.3.5
   GMP + H2O → Guanosine + phosphate  (cytosol)
   Genes: ERR2221394.contigs.RAST.CDS.2977 or ERR2221394.contigs.RAST.CDS.2976

19. Guanosine ribohydrolase, EC 3.2.2.1
   Guanosine + H2O → Guanine + D-ribose  (cytosol)
   Genes: ERR2221394.contigs.RAST.CDS.2693

20. 5-Nucleotidase (XMP), EC 3.1.3.5
   H2O + Xanthosine 5-phosphate → phosphate + xanthosine  (cytosol)
   Genes: ERR2221394.contigs.RAST.CDS.2977 or ERR2221394.contigs.RAST.CDS.2976

21. Purine-Nucleoside Phosphorylase (Xanthosine), EC 2.4.2.-, 2.4.2.1
   phosphate + xanthosine ⇌ alpha-D-Ribose 1-phosphate + Xanthine  (cytosol)
   Genes: ERR2221394.contigs.RAST.CDS.3773

22. Purine-Nucleoside Phosphorylase (Adenosine), EC 2.4.2.1
   Adenosine + phosphate ⇌ Adenine + alpha-D-Ribose 1-phosphate  (cytosol)
   Genes: ERR2221394.contigs.RAST.CDS.3773

23. adenine deaminase, EC 3.5.4.2
   Adenine + H2O + H+ → Hypoxanthine + Ammonium  (cytosol)
   Genes: ERR2221394.contigs.RAST.CDS.3165 or ERR2221394.contigs.RAST.CDS.3164

24. hypoxanthine dehydrogenase, EC 1.17.1.4
   H2O + Hypoxanthine + NAD+ → H+ + NADH + Xanthine  (cytosol)
   Genes: ERR2221394.contigs.RAST.CDS.1659 or ERR2221394.contigs.RAST.CDS.1660

25. Xanthosine hydrolase, EC 3.2.2.8
   H2O + xanthosine → D-ribose + Xanthine  (cytosol)
   Genes: ERR2221394.contigs.RAST.CDS.2693

26. Inosine hydrolase, EC 3.2.2.8
   H2O + Inosine → Hypoxanthine + D-ribose  (cytosol)
   Genes: ERR2221394.contigs.RAST.CDS.2693

27. Nucleoside-Diphosphate Kinase (ATP:GDP), EC 2.7.4.6
   ATP + GDP ⇌ ADP + GTP  (cytosol)

28. Nucleoside-Diphosphate Kinase (ATP:UDP), EC 2.7.4.6
   ATP + UDP ⇌ ADP + UTP  (cytosol)

29. CTP Synthase (NH3), EC 6.3.4.2
   ATP + Ammonium + UTP → ADP + CTP + 2 H+ + phosphate  (cytosol)
   Genes: ERR2221394.contigs.RAST.CDS.2433

30. ribonucleoside-triphosphate reductase (CTP), EC 1.17.4.2
   CTP + Reduced thioredoxin → dCTP + H2O + Oxidized thioredoxin  (cytosol)
   Genes: ERR2221394.contigs.RAST.CDS.2460 or ERR2221394.contigs.RAST.CDS.2192

31. UTPcytidine 5-phosphotransferase, EC 2.7.1.48
   Cytidine + UTP → CMP + H+ + UDP  (cytosol)
   Genes: ERR2221394.contigs.RAST.CDS.1599

32. ribonucleoside-triphosphate reductase (UTP), EC 1.17.4.2
   Reduced thioredoxin + UTP → dUTP + H2O + Oxidized thioredoxin  (cytosol)
   Genes: ERR2221394.contigs.RAST.CDS.2192 or ERR2221394.contigs.RAST.CDS.2460

33. 5-Nucleotidase (dAMP), EC 3.1.3.5, 3.1.3.89
   dAMP(2-) + H2O → 2-deoxyadenosine + phosphate  (cytosol)
   Genes: ERR2221394.contigs.RAST.CDS.2976 or ERR2221394.contigs.RAST.CDS.2977

34. Deoxyadenosine Deaminase, EC 3.5.4.4
   2-deoxyadenosine + H2O + H+ → Deoxyinosine + Ammonium  (cytosol)
   Genes: ERR2221394.contigs.RAST.CDS.3774

35. 5-Nucleotidase (AMP), EC 3.1.3.5
   AMP + H2O → Adenosine + phosphate  (cytosol)
   Genes: ERR2221394.contigs.RAST.CDS.2977 or ERR2221394.contigs.RAST.CDS.2976

36. 5-Nucleotidase (dGMP), EC 3.1.3.5, 3.1.3.89
   dGMP + H2O → Deoxyguanosine + phosphate  (cytosol)
   Genes: ERR2221394.contigs.RAST.CDS.2976 or ERR2221394.contigs.RAST.CDS.2977

37. ribonucleoside-triphosphate reductase (ATP), EC 1.17.4.2
   ATP + Reduced thioredoxin → dATP + H2O + Oxidized thioredoxin  (cytosol)
   Genes: ERR2221394.contigs.RAST.CDS.2192 or ERR2221394.contigs.RAST.CDS.2460

38. ribonucleoside-triphosphate reductase (GTP), EC 1.17.4.2
   GTP + Reduced thioredoxin → dGTP + H2O + Oxidized thioredoxin  (cytosol)
   Genes: ERR2221394.contigs.RAST.CDS.2192 or ERR2221394.contigs.RAST.CDS.2460

39. Thymidylate Synthase, EC 2.1.1.45
   dUMP + 5,10-Methylenetetrahydrofolate → 7,8-Dihydrofolate + dTMP  (cytosol)
   Genes: ERR2221394.contigs.RAST.CDS.3251

40. DTMP Kinase, EC 2.7.4.12, 2.7.4.13, 2.7.4.9
   ATP + dTMP → ADP + dTDP  (cytosol)
   Genes: ERR2221394.contigs.RAST.CDS.1825

41. Nucleoside-Diphosphate Kinase (ATP:dTDP), EC 2.7.4.6
   ATP + dTDP ⇌ ADP + dTTP  (cytosol)

42. UMP Kinase, EC 2.7.4.14, 2.7.4.22, 2.7.4.4
   ATP + UMP ⇌ ADP + UDP  (cytosol)

Genes: ERR2221394.contigs.RAST.CDS.3165, ERR2221394.contigs.RAST.CDS.3164, ERR2221394.contigs.RAST.CDS.177, ERR2221394.contigs.RAST.CDS.1473, ERR2221394.contigs.RAST.CDS.1560, ERR2221394.contigs.RAST.CDS.2433, ERR2221394.contigs.RAST.CDS.1599, ERR2221394.contigs.RAST.CDS.3407, ERR2221394.contigs.RAST.CDS.1095, ERR2221394.contigs.RAST.CDS.496, ERR2221394.contigs.RAST.CDS.219, ERR2221394.contigs.RAST.CDS.3774, ERR2221394.contigs.RAST.CDS.1539, ERR2221394.contigs.RAST.CDS.711, ERR2221394.contigs.RAST.CDS.1825, ERR2221394.contigs.RAST.CDS.3773, ERR2221394.contigs.RAST.CDS.1121, ERR2221394.contigs.RAST.CDS.3778, ERR2221394.contigs.RAST.CDS.2693, ERR2221394.contigs.RAST.CDS.1659, ERR2221394.contigs.RAST.CDS.1660, ERR2221394.contigs.RAST.CDS.3523, ERR2221394.contigs.RAST.CDS.1651, ERR2221394.contigs.RAST.CDS.2977, ERR2221394.contigs.RAST.CDS.2976, ERR2221394.contigs.RAST.CDS.2192, ERR2221394.contigs.RAST.CDS.2460, ERR2221394.contigs.RAST.CDS.3251